streptorubin B biosynthesis in an organism or community that the file does not name
Subsystem of LF82 (PaulineGHG/aucomana), a genome-scale metabolic model of an organism or community that the file does not name. It holds 19 reactions and 7 genes.

1. acetoacetyl-[acyl-carrier protein] reductase
   an acetoacetyl-[acp] + NADPH + H+ => a (3R)-3-hydroxybutanoyl-[acp] + NADP+  (cytosol)
   Genes: (LF82_320) or (LF82_0608)

2. (3R)-3-hydroxybutanoyl-[acyl-carrier-protein] hydratase
   a (3R)-3-hydroxybutanoyl-[acp] => H2O + a (2E)-but-2-enoyl-[acp]  (cytosol)
   Genes: LF82_0604

3. crotonyl-[acp] reductase
   a (2E)-but-2-enoyl-[acp] + NADH + H+ => a butanoyl-[acp] + NAD+  (cytosol)
   Genes: LF82_0610

4. 3-oxo-hexanoyl-[acyl-carrier protein] synthase
   a butanoyl-[acp] + a malonyl-[acp] + H+ => a 3-oxohexanoyl-[acp] + CO2 + a soluble [acyl-carrier protein]  (cytosol)
   Genes: (LF82_0609) or (LF82_0607) or (LF82_0605)

5. 3-hydroxyhexanoyl-[acyl-carrier protein] reductase
   a 3-oxohexanoyl-[acp] + NADPH + H+ => a (3R)-3-hydroxyhexanoyl-[acp] + NADP+  (cytosol)
   Genes: (LF82_320) or (LF82_0608)

6. (3R)-3-Hydroxybutanoyl-[acyl-carrier-protein] hydro-lyase
   a (3R)-3-hydroxyhexanoyl-[acp] => a (2E)-hex-2-enoyl-[acp] + H2O  (cytosol)
   Genes: LF82_0604

7. trans hex-2-enoyl-[acp]-reductase
   a (2E)-hex-2-enoyl-[acp] + NADH + H+ => a hexanoyl-[acp] + NAD+  (cytosol)
   Genes: LF82_0610

8. 3-oxo-octanoyl-[acyl-carrier protein] synthase
   a hexanoyl-[acp] + a malonyl-[acp] + H+ => a 3-oxooctanoyl-[acp] + CO2 + a soluble [acyl-carrier protein]  (cytosol)
   Genes: (LF82_0609) or (LF82_0607) or (LF82_0605)

9. 3-oxo-octanoyl-[acyl-carrier protein] reductase
   a 3-oxooctanoyl-[acp] + H+ + NADPH => a (3R)-3-hydroxyoctanoyl-[acp] + NADP+  (cytosol)
   Genes: (LF82_320) or (LF82_0608)

10. (3R)-3-hydroxyoctanoyl-[acyl-carrier protein] hydro-lyase (oct-2-enoyl-[acyl-carrier protein]-forming)
   a (3R)-3-hydroxyoctanoyl-[acp] => a (2E)-oct-2-enoyl-[acp] + H2O  (cytosol)
   Genes: LF82_0604

11. trans oct-2-enoyl-[acp] reductase
   a (2E)-oct-2-enoyl-[acp] + NADH + H+ => an octanoyl-[acp] + NAD+  (cytosol)
   Genes: LF82_0610

12. 3-oxo-decanoyl-[acyl-carrier protein] synthase
   an octanoyl-[acp] + a malonyl-[acp] + H+ => a 3-oxodecanoyl-[acp] + CO2 + a soluble [acyl-carrier protein]  (cytosol)
   Genes: (LF82_0607) or (LF82_0605) or (LF82_0609)

13. 3-oxo-decanoyl-[acyl-carrier protein] reductase
   a 3-oxodecanoyl-[acp] + NADPH + H+ => a (3R)-3-hydroxydecanoyl-[acp] + NADP+  (cytosol)
   Genes: (LF82_320) or (LF82_0608)

14. (3R)-3-hydroxydecanoyl-[acyl-carrier protein] hydro-lyase
   a (3R)-3-hydroxydecanoyl-[acp] => a (2E)-dec-2-enoyl-[acp] + H2O  (cytosol)
   Genes: LF82_0604

15. trans-Δ2-decenoyl-[acp]-reductase
   a (2E)-dec-2-enoyl-[acp] + NADH + H+ => a decanoyl-[acyl-carrier protein] + NAD+  (cytosol)
   Genes: LF82_0610

16. 3-oxo-dodecanoyl-[acyl-carrier protein] synthase
   a decanoyl-[acyl-carrier protein] + a malonyl-[acp] + H+ => a 3-oxododecanoyl-[acp] + CO2 + a soluble [acyl-carrier protein]  (cytosol)
   Genes: (LF82_0607) or (LF82_0605) or (LF82_0609)

17. 3-oxo-dodecanoyl-[acyl-carrier protein] reductase
   H+ + a 3-oxododecanoyl-[acp] + NADPH => a (3R)-3-hydroxydodecanoyl-[acp] + NADP+  (cytosol)
   Genes: (LF82_320) or (LF82_0608)

18. (3R)-3-Hydroxybutanoyl-[acyl-carrier-protein] hydro-lyase
   a (3R)-3-hydroxydodecanoyl-[acp] => a (2E)-dodec-2-enoyl-[acp] + H2O  (cytosol)
   Genes: LF82_0604

19. trans dodec-2-enoyl-[acp] reductase
   a (2E)-dodec-2-enoyl-[acp] + NADH + H+ => a dodecanoyl-[acp] + NAD+  (cytosol)
   Genes: LF82_0610